Corynebacterium_glutamicum_ATCC_13032_SEED_model (yw595/SEED): Protocatechuate branch of beta-ketoadipate pathway
Organism: Corynebacterium glutamicum ATCC 13032
3 reactions and 6 genes.

reaction | equation | compartment | EC | gene rule | PMID
4-Carboxymuconolactone carboxy-lyase | H+ + 4-Carboxymuconolactone -> CO2 + 3-oxoadipate-enol-lactone | cytosol | 4.1.1.44 | (peg.1005) or (peg.2420) | -
Protocatechuate:oxygen 3,4-oxidoreductase (decyclizing) | O2 + Protocatechuate -> 2 H+ + 3-Carboxy-cis,cis-muconate | cytosol | 1.13.11.3 | peg.2422 and peg.2423 | -
2-Carboxy-2,5-dihydro-5-oxofuran-2-acetate lyase (decyclizing) | 4-Carboxymuconolactone <-> H+ + 3-Carboxy-cis,cis-muconate | cytosol | 5.5.1.2 | (peg.1707) or (peg.2421) | -